Mycolic acid biosynthesis - Anaplasma phagocytophilum JM
KEGG pathway apha00074
Organism: Anaplasma phagocytophilum JM (Prokaryotes > Bacteria > Alphaproteobacteria > Anaplasma)
Derived from the reference map by orthology, which does not show that the pathway is active here.
Class: Metabolism > Lipid metabolism

[Reactions]
Malonyl-CoA + Acyl-carrier protein => Malonyl-[acyl-carrier protein]. Malonyl-CoA + Acyl-carrier protein <=> CoA + Malonyl-[acyl-carrier protein] (R01626, EC 2.3.1.39). Catalysed by [acyl-carrier-protein] S-malonyltransferase: WSQ_00450.
Apo-[acyl-carrier protein] => Acyl-carrier protein. CoA + Apo-[acyl-carrier protein] <=> Adenosine 3',5'-bisphosphate + Acyl-carrier protein (R01625, EC 2.7.8.7). Catalysed by holo-[acyl-carrier protein] synthase: acpS (WSQ_03070).
